One subsystem of L_lactis_3A (DriesClose/Validation-PaRMMoSaHN), a genome-scale metabolic model of an organism or community that the file does not name: 3 reactions.

1. Acetate:CoA ligase (AMP-forming), EC 6.2.1.1
   ATP + CoA + Acetate -> PPi + H+ + AMP + Acetyl-CoA  (cytosol)

2. ATP:acetate adenylyltransferase, EC 6.2.1.1
   ATP + Acetate -> PPi + Acetyl adenylate  (cytosol)

3. acetyl adenylate:CoA acetyltransferase, EC 6.2.1.1
   CoA + Acetyl adenylate -> H+ + AMP + Acetyl-CoA  (cytosol)

Subsystem: lupulone and humulone biosynthesis